# Cardiolipin Biosynthesis CL(20:3(11Z,14Z,17Z)/18:2(9Z,12Z)/16:0/18:2(9Z,12Z)) (SMP0242683)

Organism: Homo sapiens
Category: Metabolite Pathway / Metabolic

## Description
Cardiolipin (CL) is an important component of the inner mitochondrial membrane where it constitutes about 20% of the total lipid composition. It is essential for the optimal function of numerous enzymes that are involved in mitochondrial energy metabolism (Wikipedia). Cardiolipin biosynthesis occurs mainly in the mitochondria, but there also exists an alternative synthesis route for CDP-diacylglycerol that takes place in the endoplasmic reticulum. This second route may supplement this pathway. All membrane-localized enzymes are coloured dark green in the image. First, dihydroxyacetone phosphate (or glycerone phosphate) from glycolysis is used by the cytosolic enzyme glycerol-3-phosphate dehydrogenase [NAD(+)] to synthesize sn-glycerol 3-phosphate. Second, the mitochondrial outer membrane enzyme glycerol-3-phosphate acyltransferase esterifies an acyl-group to the sn-1 position of sn-glycerol 3-phosphate to form 1-acyl-sn-glycerol 3-phosphate (lysophosphatidic acid or LPA). Third, the enzyme 1-acyl-sn-glycerol-3-phosphate acyltransferase converts LPA into phosphatidic acid (PA or 1,2-diacyl-sn-glycerol 3-phosphate) by esterifying an acyl-group to the sn-2 position of the glycerol backbone. PA is then transferred to the inner mitochondrial membrane to continue cardiolipin synthesis. Fourth, magnesium-dependent phosphatidate cytidylyltransferase catalyzes the conversion of PA into CDP-diacylglycerol. Fifth, CDP-diacylglycerol--glycerol-3-phosphate 3-phosphatidyltransferase synthesizes phosphatidylglycerophosphate (PGP). Sixth, phosphatidylglycerophosphatase and protein-tyrosine phosphatase dephosphorylates PGP to form phosphatidylglycerol (PG). Last, cardiolipin synthase catalyzes the synthesis of cardiolipin by transferring a phosphatidyl group from a second CDP-diacylglycerol to PG. It requires a divalent metal cation cofactor.

## Reactions among these elements
1. Dihydroxyacetone phosphate + NADH => Glycerol 3-phosphate + NAD; catalyst: Glycerol-3-phosphate dehydrogenase [NAD(+)], cytoplasmic (GPD1)

## Proteins
Glycerol-3-phosphate dehydrogenase [NAD(+)], cytoplasmic (GPD1, P21695); 1-Acyl-sn-glycerol-3-phosphate acyltransferase epsilon (AGPAT5, Q9NUQ2); Phosphatidate cytidylyltransferase 2 (CDS2, O95674); CDP-diacylglycerol--glycerol-3-phosphate 3-phosphatidyltransferase, mitochondrial (PGS1, Q32NB8); Phosphatidylglycerophosphatase and protein-tyrosine phosphatase 1 (PTPMT1, Q8WUK0); Cardiolipin synthase (CRLS1, Q9UJA2); Glycerol-3-phosphate acyltransferase

## Genes in the diagram
GPAM

## Metabolites
CDP-DG(16:0/18:2(9Z,12Z)); Coenzyme A; Cytidine monophosphate; Cytidine triphosphate; Dihydroxyacetone phosphate; Eicosatrienoyl-CoA; Glycerol 3-phosphate; Hydrogen Ion; Linoleoyl-CoA; NAD; NADH; PG(16:0/16:0); Phosphate; Pyrophosphate; Water

## References
PMID 16678169, PMID 21173190, PMID 22409430, PMID 18238778, PMID 16460752, PMID 24549054, PMID 7772607, PMID 14702039, PMID 17974005